One subsystem of AGORA2 Enterococcus faecium E1321, a genome-scale metabolic model of Enterococcus faecium E1321, version 2.01: 12 reactions and 15 genes.

1. 3-deoxy-D-arabino-heptulosonate 7-phosphate synthetase, EC 4.1.2.15
   D-Erythrose 4-phosphate + H2O + Phosphoenolpyruvate => 2-Dehydro-3-deoxy-D-arabino-heptonate 7-phosphate + phosphate  (cytosol)
   Genes: OM1_RS08845 and unknown genes

2. 3-dehydroquinate synthase, EC 4.2.3.4
   2-Dehydro-3-deoxy-D-arabino-heptonate 7-phosphate => 3-Dehydroquinate + phosphate  (cytosol)
   Genes: OM1_RS08840

3. 3-dehydroquinate dehydratase, irreversible, EC 4.2.1.10
   3-Dehydroquinate => 3-Dehydroshikimate + H2O  (cytosol)
   Genes: OM1_RS09580

4. shikimate dehydrogenase, EC 1.1.1.25
   3-Dehydroshikimate + H+ + NADPH <=> NADP+ + Shikimate  (cytosol)
   Genes: OM1_RS07805

5. shikimate kinase, EC 2.7.1.71
   ATP + Shikimate => ADP + H+ + Shikimate 5-phosphate  (cytosol)
   Genes: 1138930.3.574_1.peg

6. 3-phosphoshikimate 1-carboxyvinyltransferase, EC 2.5.1.19
   Phosphoenolpyruvate + Shikimate 5-phosphate <=> 5-O-(1-Carboxyvinyl)-3-phosphoshikimate + phosphate  (cytosol)
   Genes: 1138930.3.575_6.peg

7. chorismate synthase, EC 4.2.3.5
   5-O-(1-Carboxyvinyl)-3-phosphoshikimate => chorismate + phosphate  (cytosol)
   Genes: 1138930.3.577_9.peg

8. chorismate mutase, EC 5.4.99.5
   chorismate => Prephenate  (cytosol)
   Genes: 1138930.3.1353_10.peg

9. L-arogenate:2-oxoglutarate aminotransferase, EC 2.6.1.57
   L-Arogenate + Oxaloacetate <=> L-aspartate + Prephenate  (cytosol)
   Genes: 1138930.3.1154_21.peg or 1138930.3.1226_18.peg or 1138930.3.1529_21.peg or 1138930.3.2609_21.peg or 1138930.3.976_21.peg

10. prephenate dehydratase, EC 4.2.1.51
   H+ + Prephenate => CO2 + H2O + keto-phenylpyruvate  (cytosol)
   Genes: 1138930.3.573_13.peg

11. Phenylalanine Transaminase, EC 2.6.1.1, 2.6.1.42, 2.6.1.5, 2.6.1.57, 2.6.1.58, 2.6.1.9
   2-Oxoglutarate + L-phenylalanine <=> L-glutamate + keto-phenylpyruvate  (cytosol)
   Genes: 1138930.3.1154_21.peg or 1138930.3.1226_18.peg or 1138930.3.1529_21.peg or 1138930.3.2609_21.peg or 1138930.3.976_21.peg

12. 4-hydroxy-2-oxopentanoate aldolase, EC 4.1.3.39
   4-Hydroxy-2-oxopentanoate => Acetaldehyde + Pyruvate  (cytosol)
   Genes: OM1_RS10735

Genes: 1138930.3.1353_10.peg, 1138930.3.577_9.peg, OM1_RS08845, OM1_RS08840, OM1_RS09580, OM1_RS10735, 1138930.3.1154_21.peg, 1138930.3.1226_18.peg, 1138930.3.1529_21.peg, 1138930.3.2609_21.peg, 1138930.3.976_21.peg, 1138930.3.573_13.peg, 1138930.3.575_6.peg, OM1_RS07805, 1138930.3.574_1.peg

Subsystem: Phenylalanine metabolism